A KEGG organism pathway
Organism: Ehrlichia chaffeensis West Paces (Prokaryotes > Bacteria > Alphaproteobacteria > Ehrlichia)
Derived from the reference map by orthology, which does not show that the pathway is active here.

Reaction sequence 1 (genes listed for only part of it)
1) GTP => Formamidopyrimidine nucleoside triphosphate. GTP + H2O <=> Formamidopyrimidine nucleoside triphosphate (R00428, EC 3.5.4.16). Catalysed by GTP cyclohydrolase IA: ECHWP_0572.
2) Formamidopyrimidine nucleoside triphosphate => 2,5-Diaminopyrimidine nucleoside triphosphate. Formamidopyrimidine nucleoside triphosphate + H2O <=> 2,5-Diaminopyrimidine nucleoside triphosphate + Formate (R05046, EC 3.5.4.16). Catalysed by GTP cyclohydrolase IA: ECHWP_0572.
3) 2,5-Diaminopyrimidine nucleoside triphosphate <=> 2,5-Diamino-6-(5'-triphosphoryl-3',4'-trihydroxy-2'-oxopentyl)-amino-4-oxopyrimidine (R05048, EC 3.5.4.16). Catalysed by GTP cyclohydrolase IA: ECHWP_0572.
4) 2,5-Diamino-6-(5'-triphosphoryl-3',4'-trihydroxy-2'-oxopentyl)-amino-4-oxopyrimidine => 7,8-Dihydroneopterin 3'-triphosphate. 7,8-Dihydroneopterin 3'-triphosphate + H2O <=> 2,5-Diamino-6-(5'-triphosphoryl-3',4'-trihydroxy-2'-oxopentyl)-amino-4-oxopyrimidine (R04639, EC 3.5.4.16). Catalysed by GTP cyclohydrolase IA: ECHWP_0572.
5) 7,8-Dihydroneopterin 3'-triphosphate => Dihydroneopterin phosphate. Reaction R04638. No gene is listed for this step.
6) Dihydroneopterin phosphate => 7,8-Dihydroneopterin. Reaction R04621. No gene is listed for this step.
7) 7,8-Dihydroneopterin => 6-(Hydroxymethyl)-7,8-dihydropterin. 7,8-Dihydroneopterin <=> Glycolaldehyde + 6-(Hydroxymethyl)-7,8-dihydropterin (R03504, EC 4.1.2.25). Catalysed by 7,8-dihydroneopterin aldolase/epimerase/oxygenase: ECHWP_0563.
8) 6-(Hydroxymethyl)-7,8-dihydropterin => 6-Hydroxymethyl-7,8-dihydropterin diphosphate. ATP + 6-(Hydroxymethyl)-7,8-dihydropterin <=> AMP + 6-Hydroxymethyl-7,8-dihydropterin diphosphate (R03503, EC 2.7.6.3). Catalysed by 2-amino-4-hydroxy-6-hydroxymethyldihydropteridine diphosphokinase: folK (ECHWP_0294).
9) From the product of step 7: 6-(Hydroxymethyl)-7,8-dihydropterin => Dihydropteroate. 6-(Hydroxymethyl)-7,8-dihydropterin + 4-Aminobenzoate <=> Dihydropteroate + H2O (R03066, EC 2.5.1.15). Catalysed by dihydropteroate synthase: folP (ECHWP_0321).
10) From the product of step 8: 6-Hydroxymethyl-7,8-dihydropterin diphosphate => Dihydropteroate. 6-Hydroxymethyl-7,8-dihydropterin diphosphate + 4-Aminobenzoate <=> Diphosphate + Dihydropteroate (R03067, EC 2.5.1.15). Catalysed by dihydropteroate synthase: folP.
11) Dihydropteroate => Dihydrofolate. ATP + Dihydropteroate + L-Glutamate <=> ADP + Orthophosphate + Dihydrofolate (R02237, EC 6.3.2.12, 6.3.2.17). Catalysed by dihydrofolate synthase / folylpolyglutamate synthase: folC (ECHWP_0616).
12) Dihydrofolate <=> Tetrahydrofolate. Reaction R00936 or R00939. No gene is listed for this step.

Further reactions
* GTP => 2,5-Diamino-6-(5-phospho-D-ribosylamino)pyrimidin-4(3H)-one. GTP + 4 H2O <=> Formate + 2,5-Diamino-6-(5-phospho-D-ribosylamino)pyrimidin-4(3H)-one + 2 Orthophosphate (R00425, EC 3.5.4.25). Catalysed by GTP cyclohydrolase II: ECHWP_1006.
* 7,8-Dihydroneopterin => 7,8-Dihydroxanthopterin. 7,8-Dihydroneopterin + Oxygen <=> 7,8-Dihydroxanthopterin + Formate + Glycolaldehyde (R11037, EC 1.13.11.81). Catalysed by 7,8-dihydroneopterin aldolase/epimerase/oxygenase: ECHWP_0563.
* 7,8-Dihydroneopterin <=> 7,8-Dihydromonapterin (R11073, EC 5.1.99.8). Catalysed by 7,8-dihydroneopterin aldolase/epimerase/oxygenase: ECHWP_0563.
* Tetrahydrofolate <=> THF-L-glutamate. ATP + Tetrahydrofolate + L-Glutamate <=> ADP + Orthophosphate + THF-L-glutamate (R00942, EC 6.3.2.17). Catalysed by dihydrofolate synthase / folylpolyglutamate synthase: folC.
* THF-polyglutamate <=> THF-polyglutamate. ATP + THF-polyglutamate(n) + L-Glutamate <=> ADP + Orthophosphate + THF-polyglutamate(n+1) (R04241, EC 6.3.2.17). Catalysed by dihydrofolate synthase / folylpolyglutamate synthase: folC.

Name of this pathway: Folate biosynthesis - Ehrlichia chaffeensis West Paces
KEGG pathway echp00790
Class: Metabolism > Metabolism of cofactors and vitamins
